Cell Wall/Membrane/Envelope Metabolism in an organism or community that the file does not name
Subsystem of SRR9274967.asm1 (Gibbons-Lab/2021_microbiome_course_data), a genome-scale metabolic model of an organism or community that the file does not name. It holds 3 reactions and 2 genes.
The model file names no subsystems; reactions are grouped by the subsystem or pathway that their identifiers have in BiGG, VMH, KEGG or MetaCyc, so a group may be only a fragment of its pathway.

1. UDP-N-acetylglucosamine diphosphorylase (UAGDP_1)
   N-Acetyl-D-glucosamine 1-phosphate + UTP + H+ => Diphosphate + UDP-N-acetyl-D-glucosamine  (cytosol)
   Genes: k141_37_10

2. UDP-N-acetylglucosamine 1-carboxyvinyltransferase (UAGCVT_1)
   Phosphoenolpyruvate + UDP-N-acetyl-D-glucosamine => Phosphate + UDP-N-acetyl-3-O-(1-carboxyvinyl)-D-glucosamine  (cytosol)
   Genes: k141_40_24

3. UDP-N-acetylglucosamine-N-acetylmuramyl-(pentapeptide)pyrophosphoryl-undecaprenol N-acetylglucosamine transferase (UAGPT2_1)
   Undecaprenyl-diphospho-N-acetylmuramoyl-L-alanyl-gamma-D-glutamyl-L-lysyl-D-alanyl-D-alanine + UDP-N-acetyl-D-glucosamine <=> Undecaprenyl-diphospho-N-acetylmuramoyl-(N-acetylglucosamine)-L-alanyl-gamma-D-glutamyl-L-lysyl-D-alanyl-D-alanine + UDP + H+  (cytosol)